One subsystem of AGORA2 Escherichia coli KTE170, a genome-scale metabolic model of Escherichia coli KTE170, version 2.01: 29 reactions and 56 genes.

reaction | equation | compartment | EC | gene rule | PMID
alpha-D-mannosyl-3-phosphoglycerate phosphohydrolase | 2-(alpha-D-Mannosyl)-3-phosphoglycerate + H2O <-> H+ + 2(alpha-D-Mannosyl)-D-glycerate + phosphate | cytosol | - | WP_001309353.1 | -
D-Fructose 2-phosphate phosphatase | beta-D-Fructose 2-phosphate + H2O <-> D-Fructose + H+ + phosphate | cytosol | - | WP_001309561.1 | -
Hexokinase (D-Fructose:ATP) | ATP + D-Fructose -> ADP + D-Fructose 6-phosphate + H+ | cytosol | 2.7.1.1, 2.7.1.4 | - | -
ADP:D-fructose-6-phosphate 1-phosphotransferase | ADP + D-Fructose 6-phosphate <-> AMP + D-Fructose 1,6-bisphosphate + H+ | cytosol | - | WP_001309865.1 or A31O_RS01835 or WP_000621642.1 | -
mannitol-1-phosphate 5-dehydrogenase | D-Mannitol 1-phosphate + NAD+ <-> D-Fructose 6-phosphate + H+ + NADH | cytosol | 1.1.1.17 | (WP_000645425.1 or A31O_RS02680 or WP_071528403.1 or WP_071528398.1 or WP_071524622.1) or (WP_071528398.1 or WP_071528403.1 or WP_000645425.1 or A31O_RS02680 or WP_071524622.1) | -
Mannose-6-Phosphate Isomerase | D-Mannose 6-phosphate <-> D-Fructose 6-phosphate | cytosol | 5.3.1.8 | A31O_RS10765 or A31O_RS13425 or WP_001170697.1 | -
sorbitol-6-phosphate dehydrogenase | NAD+ + D-Sorbitol 6-phosphate <-> D-Fructose 6-phosphate + H+ + NADH | cytosol | 1.1.1.140 | (A31O_RS07460 or A31O_RS24090 or WP_001195423.1) or (A31O_RS24090 or WP_001195423.1 or A31O_RS07460) | -
Ketohexokinase | ATP + D-Fructose -> ADP + D-Fructose 1-phosphate + H+ | cytosol | 2.7.1.3 | A31O_RS00745 | -
D-Fructose 1-Phosphate D-Glyceraldehyde-3-Phosphate-Lyase | D-Fructose 1-phosphate <-> Dihydroxyacetone phosphate + D-Glyceraldehyde | cytosol | 4.1.2.13 | A31O_RS06300 or WP_000440775.1 | -
L-fuculose 1-phosphate aldolase | L-Fuculose 1-phosphate <-> Dihydroxyacetone phosphate + (S)-lactaldehyde | cytosol | 4.1.2.17 | (A31O_RS22650 or A31O_RS06975) or A31O_RS05110 | -
Rhamnulose-1-phosphate aldolase | L-Rhamnulose 1-phosphate <-> Dihydroxyacetone phosphate + (S)-lactaldehyde | cytosol | 4.1.2.19 | A31O_RS01110 or WP_001179732.1 | -
Triokinase | ATP + D-Glyceraldehyde -> ADP + Glyceraldehyde 3-phosphate + H+ | cytosol | 2.7.1.28 | A31O_RS19325 or WP_001309311.1 | -
xylose isomerase | D-glucose <-> D-Fructose | cytosol | 5.3.1.5 | (A31O_RS02840 or WP_001149573.1) or (WP_000789993.1 or A31O_RS24065) | -
ATP:erythritol 4-phosphotransferase | ATP + Erythritol <-> ADP + D-Erythritol 4-phosphate | cytosol | - | A31O_RS00995 or WP_000136788.1 | -
Fructose-2, 6-Bisphosphate 2-Phosphatase | beta-D-fructofuranose 2,6-bisphosphate(4-) + H2O -> D-Fructose 6-phosphate + phosphate | cytosol | 3.1.3.46 | A31O_RS00910 or A31O_RS19495 | -
L-fucose isomerase | L-fucose <-> L-fuculose | cytosol | 5.3.1.25 | A31O_RS06965 or WP_000724167.1 | -
L-fuculokinase | ATP + L-fuculose -> ADP + L-Fuculose 1-phosphate + H+ | cytosol | 2.7.1.51 | A31O_RS06960 or WP_000808352.1 | -
Fucokinase | ATP + L-fucose -> ADP + L-Fucose 1-phosphate + H+ | cytosol | 2.7.1.52 | WP_000091263.1 or A31O_RS09970 | -
Hexokinase (D-Mannose:ATP) | ATP + D-Mannose -> ADP + H+ + D-Mannose 6-phosphate | cytosol | 2.7.1.1, 2.7.1.7 | - | -
Phosphomannomutase | D-Mannose 1-phosphate <-> D-Mannose 6-phosphate | cytosol | 5.4.2.8 | A31O_RS10770 | -
Mannose-1-Phosphate Guanylyltransferase (GDP) | GDP + H+ + D-Mannose 1-phosphate -> GDP-alpha-D-mannose(2-) + phosphate | cytosol | 2.7.7.22 | A31O_RS10765 or A31O_RS10765 | -
GDP-D-Mannose Dehydratase | GDP-alpha-D-mannose(2-) -> GDP-4-dehydro-6-deoxy-alpha-D-mannose(2-) + H2O | cytosol | 4.2.1.47 | A31O_RS10745 or WP_000048190.1 | -
GDP-L-Fucose Synthase | GDP-4-dehydro-6-deoxy-alpha-D-mannose(2-) + H+ + NADPH -> GDP-L-fucose(2-) + NADP+ | cytosol | 1.1.1.271 | A31O_RS10750 | -
Alpha-galactosidase (EC 3.2.1.22) | H2O + mannotriose (beta-1,4) <-> D-Galactose + Melibiose | cytosol | 3.2.1.22 | A31O_RS23620 | -
mannitol 1 phosphatase | H2O + D-Mannitol 1-phosphate -> D-Mannitol + phosphate | cytosol | - | A31O_RS16850 | -
L-rhamnose isomerase | L-Rhamnose <-> L-Rhamnulose | cytosol | 5.3.1.14 | (WP_001309886.1 or A31O_RS01105) or (A31O_RS01105 or WP_001309886.1) | -
rhamnulokinase | ATP + L-Rhamnulose -> ADP + H+ + L-Rhamnulose 1-phosphate | cytosol | 2.7.1.5 | WP_000144068.1 or A31O_RS01100 | -
salicylaldehyde:NAD+ oxidoreductase | H2O + NAD+ + Salicylaldehyde <-> 2 H+ + NADH + Salicylic acid, o-Hydroxybenzoic acid | cytosol | - | WP_000799946.1 or A31O_RS03695 or WP_001289182.1 | -
L-sorbose 1-phosphate reductase | NADPH + L-Sorbose 1-phosphate <-> NADP+ + D-Sorbitol 6-phosphate | cytosol | 1.1.1.- | WP_000853224.1 or WP_000858557.1 or A31O_RS24115 | -

Genes: WP_001309865.1, A31O_RS01835, WP_000621642.1, WP_001309353.1, WP_001309561.1, A31O_RS00995, WP_000136788.1, A31O_RS06300, WP_000440775.1, A31O_RS00910, A31O_RS19495, A31O_RS06965, WP_000724167.1, A31O_RS06960, WP_000808352.1, A31O_RS22650, A31O_RS06975, A31O_RS05110, WP_000091263.1, A31O_RS09970, A31O_RS10750, A31O_RS10745, WP_000048190.1, A31O_RS00745, WP_000645425.1, A31O_RS02680, WP_071528403.1, WP_071528398.1, WP_071524622.1, A31O_RS10765, A31O_RS13425, WP_001170697.1, A31O_RS23620, A31O_RS16850, A31O_RS10770, WP_001309886.1, A31O_RS01105, WP_000144068.1, A31O_RS01100, A31O_RS01110, WP_001179732.1, A31O_RS07460, A31O_RS24090, WP_001195423.1, WP_000799946.1, A31O_RS03695, WP_001289182.1, WP_000853224.1, WP_000858557.1, A31O_RS24115, A31O_RS19325, WP_001309311.1, A31O_RS02840, WP_001149573.1, WP_000789993.1, A31O_RS24065

Subsystem: Fructose and mannose metabolism